Path2Models BMID000000141667: Alanine, aspartate and glutamate metabolism
Organism: Dickeya dadantii (strain Ech586)
33 reactions and 54 genes.
The model assigns no subsystems; reactions are grouped by the KEGG pathway of their KEGG reaction, so a group may be only a fragment of its pathway. Arrows are two-way because the pipeline did not curate directions.

reaction | equation | compartment | EC | gene rule | PMID
5-phosphoribosylamine:diphosphate phospho-alpha-D-ribosyltransferase (glutamate-amidating) | H2O + L-glutamine zwitterion + 5-phosphoribosyl diphosphate <=> diphosphate(3-) + 5-phosphonato-D-ribosylaminium(1-) + L-glutamate | intracellular | 2.4.2.14 | Dd586_2767 or MetaCyc_GHDW_2819_MONOMER | -
hydrogen-carbonate:L-glutamine amido-ligase (ADP-forming, carbamate-phosphorylating) | H2O + 2 ATP + L-glutamine zwitterion + bicarbonate <=> 2 H(+) + carbamoyl phosphate(2-) + 2 ADP + L-glutamate + phosphate | intracellular | 6.3.5.5 | Dd586_3581 or Dd586_3582 or MetaCyc_GHDW_1590_MONOMER or MetaCyc_GHDW_3661_MONOMER or MetaCyc_GHDW_3662_MONOMER | -
carbamoyl-phosphate:L-aspartate carbamoyltransferase | H(+) + N-carbamoyl-L-aspartate(2-) + phosphate <=> carbamoyl phosphate(2-) + L-aspartate(1-) | intracellular | 2.1.3.2 | Dd586_0373 or Dd586_0374 or MetaCyc_GHDW_388_MONOMER or MetaCyc_GHDW_389_MONOMER | -
IMP:L-aspartate ligase (GDP-forming) | H(+) + IMP(2-) + L-aspartate(1-) + GTP <=> 2 H(+) + GDP(2-) + N(6)-(1,2-dicarboxylatoethyl)-AMP(4-) + phosphate | intracellular | 6.3.4.4 | Dd586_3638 or MetaCyc_GHDW_3718_MONOMER | -
N6-(1,2-dicarboxyethyl)AMP AMP-lyase (fumarate-forming) | AMP + fumarate(2-) <=> N(6)-(1,2-dicarboxylatoethyl)-AMP(4-) | intracellular | 4.3.2.2 | Dd586_1929 or Dd586_3885 or MetaCyc_GHDW_3972_MONOMER or MetaCyc_GHDW_1975_MONOMER | -
L-aspartate:L-glutamine amido-ligase (AMP-forming) | H2O + ATP + L-glutamine zwitterion + L-aspartate(1-) <=> H(+) + diphosphate(3-) + AMP + L-asparagine zwitterion + L-glutamate | intracellular | 6.3.5.4 | Dd586_1156 or Dd586_0982 or Dd586_2158 or Dd586_0308 or Dd586_0309 or MetaCyc_GHDW_1192_MONOMER | -
L-Asparagine amidohydrolase | NH4(+) + L-aspartate(1-) <=> L-asparagine zwitterion + H2O | intracellular | 3.5.1.1, 3.5.1.38, 3.5.5.4 | Dd586_0982 or Dd586_2158 or Dd586_1156 or MetaCyc_GHDW_2205_MONOMER or MetaCyc_GHDW_1011_MONOMER | -
L-aspartate:ammonia ligase (AMP-forming) | H(+) + diphosphate(3-) + AMP + L-asparagine zwitterion <=> NH4(+) + ATP + L-aspartate(1-) | intracellular | 6.3.1.1, 6.3.5.4 | Dd586_0982 or Dd586_1156 or Dd586_2158 or MetaCyc_GHDW_1192_MONOMER | -
aspartate racemase | D-aspartate(1-) <=> L-aspartate(1-) | intracellular | 5.1.1.13 | Dd586_2632 or MetaCyc_GHDW_2683_MONOMER | -
L-Aspartic acid:oxygen oxidoreductase (deaminating) | H2O + dioxygen + L-aspartate(1-) <=> NH4(+) + hydrogen peroxide + oxaloacetate | intracellular | 1.4.3.15, 1.4.3.16, 1.4.3.2 | Dd586_3113 | -
L-Aspartate ammonia-lyase | NH4(+) + fumarate(2-) <=> L-aspartate(1-) | intracellular | 3.5.1.38, 4.3.1.1 | Dd586_0533 or MetaCyc_GHDW_551_MONOMER | -
L-Aspartate:2-oxoglutarate aminotransferase | oxaloacetate + L-glutamate <=> 2-oxoglutarate + L-aspartate(1-) | intracellular | 2.6.1.1 | Dd586_1627 or Dd586_2750 or MetaCyc_GHDW_1671_MONOMER | -
L-Alanine:2-oxoglutarate aminotransferase | pyruvate + L-glutamate <=> 2-oxoglutarate + L-alanine zwitterion | intracellular | 2.6.1.2 | Dd586_2750 or Dd586_1627 | -
L-Glutamate:NADP+ oxidoreductase (transaminating) | H(+) + 2-oxoglutarate + L-glutamine zwitterion + NADPH <=> NADP(+) + 2 L-glutamate | intracellular | 1.4.1.13 | Dd586_0308 or Dd586_0309 or Dd586_1627 or Dd586_1156 or MetaCyc_GHDW_322_MONOMER or MetaCyc_GHDW_4298_MONOMER | -
L-glutamate:NAD+ oxidoreductase (transaminating) | H(+) + NADH(2-) + 2-oxoglutarate + L-glutamine zwitterion <=> NAD(+) + 2 L-glutamate | intracellular | 1.4.1.14 | Dd586_0308 or Dd586_0309 or Dd586_1627 or Dd586_1156 or MetaCyc_GHDW_322_MONOMER or MetaCyc_GHDW_4298_MONOMER | -
4-aminobutanoate:2-oxoglutarate aminotransferase | 4-oxobutanoate + L-glutamate <=> 4-aminobutanoate + 2-oxoglutarate | intracellular | 2.6.1.19 | Dd586_1849 or MetaCyc_GHDW_1895_MONOMER | -
4-aminobutyrate transaminase (pyruvate dependent) | 4-oxobutanoate + L-alanine zwitterion <=> 4-aminobutanoate + pyruvate | intracellular | 2.6.1.-, 2.6.1.96 | Dd586_1849 | -
L-glutamate 1-carboxy-lyase (4-aminobutanoate-forming) | H(+) + L-glutamate <=> CO(2) + 4-aminobutanoate | intracellular | 4.1.1.15, 4.1.1.19 | MetaCyc_GHDW_3874_MONOMER | -
Carbon-dioxide:ammonia ligase (ADP-forming,carbamate-phosphorylating) | 3 H(+) + carbamoyl phosphate(2-) + 2 ADP + phosphate <=> CO(2) + NH4(+) + H2O + 2 ATP | intracellular | 6.3.4.16 | MetaCyc_GHDW_1590_MONOMER or MetaCyc_GHDW_3661_MONOMER or MetaCyc_GHDW_3662_MONOMER | -
L-Glutamate:ammonia ligase (ADP-forming) | H(+) + L-glutamine zwitterion + ADP + phosphate <=> NH4(+) + ATP + L-glutamate | intracellular | 6.3.1.2 | Dd586_4124 or MetaCyc_GHDW_4223_MONOMER | -
(S)-1-pyrroline-5-carboxylate:NAD+ oxidoreductase | 2 H2O + (S)-1-pyrroline-5-carboxylate + NAD(+) <=> H(+) + NADH(2-) + L-glutamate | intracellular | 1.5.1.-, 1.5.1.12 | Dd586_3907 | -
(S)-1-pyrroline-5-carboxylate:NADP+ oxidoreductase | 2 H2O + (S)-1-pyrroline-5-carboxylate + NADP(+) <=> H(+) + NADPH + L-glutamate | intracellular | 1.5.1.12 | Dd586_3907 or MetaCyc_GHDW_3998_MONOMER | -
L-glutamine:D-fructose-6-phosphate isomerase (deaminating) | L-glutamine zwitterion + beta-D-fructofuranose 6-phosphate(2-) <=> 2-ammonio-2-deoxy-D-glucopyranose 6-phosphate(1-) + L-glutamate | intracellular | 2.6.1.16 | Dd586_4163 or Dd586_1159 or Dd586_1615 or MetaCyc_GHDW_4266_MONOMER | -
L-Glutamine amidohydrolase | H2O + L-glutamine zwitterion <=> NH4(+) + L-glutamate | intracellular | 1.4.1.13, 1.4.7.1, 3.5.1.2, 3.5.1.38, 4.3.3.6, 6.3.5.4, 6.3.5.5 | Dd586_4124 or MetaCyc_GHDW_322_MONOMER or MetaCyc_GHDW_1590_MONOMER or MetaCyc_GHDW_3661_MONOMER or MetaCyc_GHDW_3662_MONOMER or MetaCyc_GHDW_4298_MONOMER or MetaCyc_GHDW_323_MONOMER or MetaCyc_GHDW_1192_MONOMER | -
L-glutamate:NAD+ oxidoreductase (deaminating) | H2O + NAD(+) + L-glutamate <=> H(+) + NADH(2-) + NH4(+) + 2-oxoglutarate | intracellular | 1.4.1.2, 1.4.1.3, 1.4.1.4 | Dd586_0308 or Dd586_0309 or Dd586_1627 | -
L-Glutamate:NADP+ oxidoreductase (deaminating) | H2O + NADP(+) + L-glutamate <=> H(+) + NH4(+) + 2-oxoglutarate + NADPH | intracellular | 1.4.1.13, 1.4.1.2, 1.4.1.3, 1.4.1.4 | Dd586_0308 or Dd586_0309 or Dd586_1627 or MetaCyc_GHDW_322_MONOMER or MetaCyc_GHDW_4298_MONOMER | -
L-Alanine:NAD+ oxidoreductase (deaminating) | H2O + L-alanine zwitterion + NAD(+) <=> H(+) + NADH(2-) + NH4(+) + pyruvate | intracellular | 1.4.1.1 | Dd586_2750 | -
Succinate-semialdehyde:NAD+ oxidoreductase | 2 H(+) + NADH(2-) + succinate(2-) <=> 4-oxobutanoate + H2O + NAD(+) | intracellular | 1.2.1.16, 1.2.1.24 | Dd586_1850 or Dd586_2846 or MetaCyc_GHDW_1896_MONOMER | -
Succinate-semialdehyde:NADP+ oxidoreductase | 2 H(+) + succinate(2-) + NADPH <=> 4-oxobutanoate + H2O + NADP(+) | intracellular | 1.2.1.16, 1.2.1.79 | Dd586_1850 or Dd586_2846 or MetaCyc_GHDW_1896_MONOMER | -
L-Alanine:glyoxylate aminotransferase | pyruvate + glycine <=> L-alanine zwitterion + glyoxylate | intracellular | 2.6.1.44 | Dd586_2750 | -
L-alanine:oxaloacetate aminotransferase | pyruvate + L-aspartate(1-) <=> L-alanine zwitterion + oxaloacetate | intracellular | 2.6.1.12 | Dd586_2750 | -
L-Citrulline:L-aspartate ligase (AMP-forming) | H(+) + diphosphate(3-) + AMP + (N(omega)-L-arginino)succinate(1-) <=> L-citrulline zwitterion + ATP + L-aspartate(1-) | intracellular | 6.3.4.5 | Dd586_0079 or MetaCyc_GHDW_79_MONOMER | -
2-(Nomega-L-arginino)succinate arginine-lyase (fumarate-forming) | L-argininium(1+) + fumarate(2-) <=> (N(omega)-L-arginino)succinate(1-) | intracellular | 4.3.2.1 | Dd586_0186 or MetaCyc_GHDW_186_MONOMER | -